AGORA2 Klebsiella pneumoniae UHKPC45, a genome-scale metabolic model of Klebsiella pneumoniae UHKPC45: subsystems with one or two reactions
Reactions are grouped by the subsystem they have in other AGORA2 strains.

Biosynthesis of 12-, 14- and 16-membered macrolides
- 10-Deoxymethymycin + H+ + NADPH + O2 → H2O + Methymycin + NADP+ in the cytoplasm. 10-deoxymethymycin,reduced ferredoxin:oxygen oxidoreductase (methymycin-forming), encoded by WP_004151384.1.
- 10-Deoxymethymycin + H+ + NADPH + O2 → H2O + NADP+ + Neomethymycin in the cytoplasm. 10-deoxymethymycin,reduced ferredoxin:oxygen oxidoreductase (neomethymycin-forming), encoded by WP_004151384.1.

Polycyclic aromatic hydrocarbon degradation
- 1-Hydroxy-2-naphthoate + 2 H+ + NADH + O2 → 1,2-Naphthalenediol + CO2 + H2O + NAD+ in the cytoplasm. Salicylate hydroxylase (EC 1.14.13.1), encoded by Y972_RS24740.
- H+ + NADH + O2 + Salicylic acid, o-Hydroxybenzoic acid → Catechol + CO2 + H2O + NAD+ in the cytoplasm. salicylate,NADH:oxygen oxidoreductase (1-hydroxylating, decarboxylating) (EC 1.14.13.1), encoded by Y972_RS24740.

Toluene degradation
- (Hydroxymethylphenyl)succinyl-CoA + NAD+ ⇌ Benzoylsuccinyl-CoA + H+ + NADH in the cytoplasm. (3S)-3-Hydroxyacyl-CoA:NAD+ oxidoreductase, encoded by Y972_RS11400 or WP_071526697.1 or Y972_RS22935.
- 4-Methylmuconolactone ⇌ 3-Methylmuconolactone in the cytoplasm. 4-Carboxymethyl-4-methylbut-2-en-1,4-olide methylmutase, encoded by WP_004151322.1.

Carbon fixation pathways in prokaryotes
- 3-hydroxypropanoyl-CoA(4-) ⇌ H2O + acryloyl-CoA(4-) in the cytoplasm. 3-Hydroxypropionyl-CoA hydro-lyase, encoded by Y972_RS11400 or Y972_RS21475 or WP_002911425.1.

alpha-Linolenic acid metabolism
- 8-[(1R,2R)-3-Oxo-2-{(Z)-pent-2-enyl}cyclopentyl]octanoate + NADP+ ⇌ 9(S),13(S)-12-Oxo-PDA + H+ + NADPH in the cytoplasm. 8-[(1R,2R)-3-oxo-2-{(Z)-pent-2-enyl}cyclopentyl]octanoate:NADP+ 4-oxidoreductase, encoded by WP_002902287.1.

Tropane, piperidine and pyridine alkaloid biosynthesis
- L-allysine → H2O + H+ + 1-piperideine-6-carboxylate in the cytoplasm. 2-Aminoadipate 6-semialdehyde (EC 1.2.1.31, 1.4.1.18), encoded by Y972_RS16340.

Glycine, serine and threonine metabolism
- 2-Aminobut-2-enoate + H2O ⇌ 2-Oxobutanoate + Ammonium in the cytoplasm. 2-Aminobut-2-enoate aminohydrolase (spontaneous), encoded by Y972_RS21235.

Ether lipid metabolism
- Acyl coenzyme A + 1-Alkenylglycerophosphocholine ⇌ Choline plasmalogen + CoA + H+ in the cytoplasm. Acyl-CoA:1-O-alk-1-enyl-glycero-3-phosphocholine 2-O-acyltransferase, encoded by WP_002922462.1.

Stilbene, coumarine and lignin synthesis
- cis-beta-D-Glucosyl-2-hydroxycinnamate + H2O → cis-2-coumarate + D-glucose + H+ in the cytoplasm. Beta-D-Glucosyl-2-Coumarinate Glucohydrolase (EC 3.2.1.21), encoded by Y972_RS0128920.

Atrazine degradation
- Biuret + H2O ⇌ Allophanate + Ammonium in the cytoplasm. biuret amidohydrolase, encoded by WP_002919144.1 or Y972_RS14470.
- Biuret + H2O + H+ ⇌ CO2 + Ammonium + Urea in the cytoplasm. Biuret amidohydrolase, encoded by WP_002919144.1 or Y972_RS14470.

Transport, extracellular
- Benzamide [extracellular] ⇌ Benzamide [periplasm]. Benzamide diffusion extracellular to periplasm, no gene assigned.

C5-branched dibasic acid metabolism
- (3S)-Citryl-CoA ⇌ Acetyl-CoA + H+ + Oxaloacetate in the cytoplasm. (3S)-citryl-CoA oxaloacetate-lyase (acetyl-CoA-forming), encoded by WP_002900669.1 or Y972_RS03450.

Oxidative phosphorylation
- 2 Ferrocytochrome C + Hydrogen peroxide + 2 H+ → 2 Ferricytochrome c + 2 H2O in the cytoplasm. Cytochrome c peroxidase (EC 1.11.1.5), encoded by WP_002904972.1.
- H2O + Diphosphate → H+ + 2 phosphate in the cytoplasm. Inorganic Diphosphatase (EC 3.6.1.1), encoded by Y972_RS10030 or Y972_RS23845 or WP_002886766.1 or WP_002916848.1.

Cyanoamino acid metabolism
- Cyanoglucoside + H2O ⇌ Cyanohydrin + D-glucose in the cytoplasm. Cyanoglycoside glucohydrolase, encoded by Y972_RS0128920.
- (Z)-Phenylacetaldehyde oxime ⇌ Benzyl cyanide + H2O in the cytoplasm. (Z)-phenylacetaldehyde-oxime hydro-lyase, encoded by Y972_RS10905 or WP_002884943.1 or Y972_RS21755 or WP_002910887.1.

Biosynthesis of siderophore group nonribosomal peptides
- H2O + Isochorismate → 2,3-Dihydro-2,3-dihydroxybenzoate + Pyruvate in the cytoplasm. isochorismatase (EC 3.3.2.1), encoded by Y972_RS05865 or WP_002890202.1 or Y972_RS07330 or WP_002893884.1.
- 2,3-Dihydro-2,3-dihydroxybenzoate + NAD+ ⇌ 2,3-Dihydroxybenzoate + H+ + NADH in the cytoplasm. 2,3-dihydro-2,3-dihydroxybenzoate dehydrogenase (EC 1.3.1.28), encoded by Y972_RS05860.

Nicotine degradation
- 2,6-Dihydroxypseudooxynicotine + H2O ⇌ 2,6-Dihydroxypyridine + 4-Methylaminobutyrate + H+ in the cytoplasm. 2,6-dihydroxypseudooxynicotine hydrolase, encoded by Y972_RS17125.
- 2,3-Dimethylmalate ⇌ Propionate + Pyruvate in the cytoplasm. 2,3-Dimethylmalate pyruvate-lyase, encoded by WP_002913098.1.

Diterpenoid biosynthesis
- 2-Oxoglutarate + Gibberellin A9 + O2 ⇌ CO2 + Gibberellin A4 + Succinate in the cytoplasm. (Gibberellin-9),2-oxoglutarate:oxygen oxidoreductase (3beta-hydroxylating), encoded by WP_002890197.1.
- 2-Oxoglutarate + Gibberellin 20 + O2 → CO2 + Gibberellin 1 + Succinate in the cytoplasm. (Gibberellin-20),2-oxoglutarate:oxygen oxidoreductase (3beta-hydroxylating), encoded by WP_002890197.1.

Heparan sulfate degradation
- H2O + Lactulose → D-Fructose + D-Galactose in the cytoplasm. B-galactosidase (Lactulose), encoded by 1284819.3.2684_16.peg or 1284819.3.3972_12.peg.

tRNA Charging
- L-Glutamyl-tRNA(Glu) + H+ + NADPH → L-Glutamate 1-semialdehyde + NADP+ + tRNA (Glu) in the cytoplasm. glutamyl-tRNA reductase (EC 1.2.1.70), encoded by WP_002910404.1 or Y972_RS22095.
- ATP + L-glutamate + tRNA (Glu) → AMP + L-Glutamyl-tRNA(Glu) + Diphosphate in the cytoplasm. Glutamyl-tRNA synthetase (EC 6.1.1.17), encoded by Y972_RS19550.

Inorganic ion metabolism
- Mercury + NADP+ ⇌ H+ + Hg2+ + NADPH in the cytoplasm. Hg:NADP+ oxidoreductase, encoded by Y972_RS17005.

Xylene degradation
- 2-Hydroxy-6-oxo-7-methylocta-2,4-dienoate + H2O ⇌ H+ + Isobutyrate, 2-Methylpropanoate + 2-Oxopent-4-enoate in the cytoplasm. 2-Hydroxy-6-oxo-7-methylocta-2,4-dienoate acylhydrolase, encoded by Y972_RS17125.
- Acetate + H+ + 2-Oxopent-4-enoate ⇌ 2-Hydroxy-6-oxo-hept-2,4-dienoate + H2O in the cytoplasm. 2-hydroxymuconic semi-aldehyde (m-xylene), encoded by Y972_RS17125.

Glycosphingolipid metabolism
- gibberellin A1(1-) + H2O → GA2 + D-Galactose in the cytoplasm. Beta-Galactosidase (EC 3.2.1.23), encoded by Y972_RS06795 or WP_002892001.1 or Y972_RS25040.

Arachidonic acid metabolism
- 5(S)-HPETE(1-) + 2 Reduced glutathione → 5(S)-HETE + Oxidized glutathione + H2O in the cytoplasm. Glutathione Peroxidase (EC 1.11.1.9), encoded by Y972_RS22405 or WP_002909084.1 or WP_002901230.1.

Histone phosphorylation
- Protein serine ⇌ [Protein]-D-serine in the cytoplasm. [Protein]-L-serine epimerase, encoded by WP_002883026.1 or Y972_RS11805.
- ATP + Protein histidine → ADP + H+ + Protein N-pros-phosphohistidine in the cytoplasm. ATP:protein-L-histidine N(pi)-phosphotransferase, encoded by Y972_RS19845 or Y972_RS21830 or WP_002913195.1.

Limonene and pinene degradation
- cis-2-Methyl-5-isopropylhexa-2,5-dienal + H2O + NAD+ ⇌ cis-2-Methyl-5-isopropylhexa-2,5-dienoic acid + 2 H+ + NADH in the cytoplasm. cis-2-Methyl-5-isopropylhexa-2,5-dienal dehydrogenase, encoded by Y972_RS13935 or Y972_RS24220 or WP_002920570.1 or WP_002913227.1 or WP_002905425.1.
- H2O + NAD+ + trans-2-Methyl-5-isopropylhexa-2,5-dienal ⇌ 2 H+ + NADH + trans-2-Methyl-5-isopropylhexa-2,5-dienoic acid in the cytoplasm. trans-2-Methyl-5-isopropylhexa-2,5-dienal dehydrogenase, encoded by WP_002920570.1 or WP_002913227.1 or WP_002905425.1 or Y972_RS13935 or Y972_RS24220.

Primary amine metabolism
- H2O + N-Methyl-2-oxoglutaramate ⇌ 2-Oxoglutarate + methylammonium in the cytoplasm. N-Methyl-2-oxoglutaramate methylamidohydrolase, encoded by WP_004151874.1.

D-Arginine and D-ornithine metabolism
- Ornithine ⇌ D-ornithinium(1+) in the cytoplasm. Ornithine racemase, encoded by Y972_RS11400.

Oxalate metabolism
- ATP + CoA + H+ + oxalate(2-) ⇌ AMP + oxalyl-CoA + Diphosphate in the cytoplasm. Oxalate:CoA ligase (AMP-forming) (EC 6.2.1.8), encoded by Y972_RS17095.

Aminophosphonate metabolism
- H2O + Phosphonoacetaldehyde → Acetaldehyde + phosphate in the cytoplasm. phosphonoacetaldehyde hydrolase (EC 3.11.1.1), encoded by WP_002923203.1 or Y972_RS12710.

CoA catabolism
- H2O + pantetheine → cysteaminium + (R)-Pantothenate in the cytoplasm. (R)-Pantetheine Amidohydrolase (EC 3.5.1.92), encoded by WP_002903056.1 or WP_002901538.1 or Y972_RS25515 or Y972_RS02845.
- N-[(R)-pantothenoyl]-L-cysteinate + ATP ⇌ N-((R)-4-Phosphopantothenoyl)-L-cysteine + ADP + H+ in the cytoplasm. ATP:Pantothenate 4-Phosphotransferase (EC 2.7.1.33), encoded by Y972_RS11340.

Lipoate metabolism
- ATP + Lipoate ⇌ lipoyl-AMP(1-) + Diphosphate in the cytoplasm. RE1944 (EC 2.3.1.65), encoded by Y972_RS08960 or Y972_RS08955 or Y972_RS20905.

Phosphatidylinositol phosphate metabolism
- H2O + 1-phosphatidyl-1D-myo-inositol 3-phosphate(3-) ⇌ 1-phosphatidyl-1D-myo-inositol(1-) + phosphate in the cytoplasm. RE3270C, encoded by WP_004140335.1.

Carbon fixation in photosynthetic organisms
- H2O + Sedoheptulose 1,7-bisphosphate → phosphate + Sedoheptulose 7-phosphate in the cytoplasm. Sedoheptulose 1,7-bisphosphate 1-phosphohydrolase, encoded by Y972_RS20800.

Isoquinoline alkaloid biosynthesis
- S-Adenosyl-L-methionine + Phospholipid olefinic fatty acid ⇌ S-Adenosyl-L-homocysteine + H+ + Phospholipid methylene fatty acid in the cytoplasm. S-Adenosyl-L-methionine:unsaturated-phospholipid methyltransferase, encoded by Y972_RS11445.

Bile acid synthesis
- NAD+ + 5beta-cholestane-3alpha,7alpha,26-triol ⇌ H+ + NADH + 3alpha,7alpha-dihydroxy-5beta-cholestan-26-al in the cytoplasm. Alcohol Dehydrogenase Bile Acid Biosynthesis, encoded by WP_002886990.1 or WP_002901714.1 or Y972_RS12865 or Y972_RS09710 or WP_004151585.1 or WP_002901258.1 or Y972_RS13625 or WP_020314595.1 or WP_004151427.1 or WP_004151164.1 or Y972_RS23840 or Y972_RS0126450.